Gut microbiome atlas model msp_0227: Nitrogen metabolism
Organism: [Eubacterium] sp. 36 13 & CAG:86 & RUG185 (metagenomic species pangenome msp_0227)
7 reactions.
The model file names no subsystems; reactions are grouped by the subsystem or pathway that their identifiers have in BiGG, VMH, KEGG or MetaCyc, so a group may be only a fragment of its pathway.

reaction | equation | compartment | EC | gene rule | PMID
Ammonia:(acceptor) oxidoreductase | NADH + 2 H+ + Hydroxylamine → H2O + NAD + NH3 | cytosol | 1.7.1.10, 1.7.99.1 | - | -
Nitrile aminohydrolase | 2 H2O + R-CN ⇌ NH3 + Carboxylic acid | cytosol | 3.5.5.1, 3.5.5.2, 3.5.5.5, 3.5.5.7 | - | -
ATP:carbamate phosphotransferase | ADP + Carbamoylphosphate → ATP + H+ + Carbamate | cytosol | 2.7.2.2 | - | -
Nitrite:ferredoxin oxidoreductase | 2 H+ + Nitrate + 2 Reducedferredoxin → H2O + Nitrite + 2 Oxidizedferredoxin | cytosol | 1.7.7.2 | - | -
Ferrocytochrome-c:oxygen oxidoreductase | 2 H+ + Nitrite + Cytochrome c2+ → H2O + Cytochrome c3+ + NO | cytosol | 1.7.2.1 | - | -
ammonia:ferricytochrome-c oxidoreductase | 2 H2O + NH3 + 6 Cytochrome c3+ → 8 H+ + Nitrite + 6 Cytochrome c2+ | cytosol | 1.7.2.2 | - | -
ethylnitronate:oxygen 2-oxidoreductase (nitrite-forming) | O2 + FMNH2 + Ethylnitronate → H2O + FMN + Acetaldehyde + Nitrite | cytosol | 1.13.12.16 | - | -